A KEGG organism pathway
Organism: Chlamydia trachomatis L3/404/LN (Prokaryotes > Bacteria > Chlamydiota > Chlamydia)
Genes are placed on KEGG's reference pathway by orthology. The organism may not use every step.

Reactions:
NADP+ => NADPH. 6-Phospho-D-gluconate + NADP+ <=> D-Ribulose 5-phosphate + CO2 + NADPH + H+ (R01528, EC 1.1.1.44). Catalysed by 6-phosphogluconate dehydrogenase: L3404_00066.
NADP+ => NADPH. beta-D-Glucose 6-phosphate + NADP+ <=> D-Glucono-1,5-lactone 6-phosphate + NADPH + H+ (R02736, EC 1.1.1.363, 1.1.1.49). Catalysed by glucose-6-phosphate 1-dehydrogenase: L3404_00186.

Other genes on the map:
L3404_00047: multifunctional aminopeptidase

This pathway is Glutathione metabolism - Chlamydia trachomatis L3/404/LN.
KEGG pathway ctrn00480
Class: Metabolism > Metabolism of other amino acids
